Galactose metabolism in Alkaliphilus transvaalensis ATCC 700919
Subsystem of EMBL GEMs Alkaliphilus transvaalensis ATCC 700919, a genome-scale metabolic model of Alkaliphilus transvaalensis ATCC 700919. It holds 3 reactions.
The model file names no subsystems; reactions are grouped by the subsystem or pathway that their identifiers have in BiGG, VMH, KEGG or MetaCyc, so a group may be only a fragment of its pathway.

- Alpha-D-Galactose 1-phosphate + H+ + UTP <=> Diphosphate + UDPgalactose in the cytosol. Galactose 1 phosphate uridylyltransferase (EC 2.7.7.64), no gene assigned.
- H2O + Tryptophanyl-beta-D-glucuronide => D-Glucuronate + H+ + L-Tryptophan in the cytosol. Beta-glucuronidase (tryptophanyl), no gene assigned.
- L-Tryptophan + UDP-D-glucuronate <=> UDP + Tryptophanyl-beta-D-glucuronide in the cytosol. Glucuronosyltransferase (tryptophanyl), no gene assigned.